One subsystem of The Consensus Genome-Scale Metabolic Model of Yeast (hongzhonglu/digital_cell_course), a genome-scale metabolic model of Saccharomyces cerevisiae S288C: 127 reactions and 13 genes (part 2 of 2).

67. PI 3-P phosphatase (1-16:1, 2-18:1), cell envelope, EC 3.1.3.-, 3.1.3.36
   H2O + 1-phosphatidyl-1D-myo-inositol 3-phosphate (1-16:1, 2-18:1) -> 2 H+ + 1-phosphatidyl-1D-myo-inositol (1-16:1, 2-18:1) + phosphate  (cell envelope)
   Genes: INP52 or INP53
   Evidence: PMID 22345606
   Note: model.S(600,1791) curated (PR #222)

68. PI 3,5-P2 phosphatase (1-18:0, 2-18:1), cell envelope, EC 3.1.3.-, 3.1.3.36
   H2O + 1-phosphatidyl-1D-myo-inositol 3,5-bisphosphate (1-18:0, 2-18:1) -> 2 H+ + phosphate + 1-phosphatidyl-1D-myo-inositol 3-phosphate (1-18:0, 2-18:1)  (cell envelope)
   Genes: INP52 or INP53
   Evidence: PMID 22345606
   Note: model.S(600,1856) curated (PR #222)

69. PI 3-P phosphatase (1-18:0, 2-18:1), cell envelope, EC 3.1.3.-, 3.1.3.36
   H2O + 1-phosphatidyl-1D-myo-inositol 3-phosphate (1-18:0, 2-18:1) -> 2 H+ + 1-phosphatidyl-1D-myo-inositol (1-18:0, 2-18:1) + phosphate  (cell envelope)
   Genes: INP52 or INP53
   Evidence: PMID 22345606
   Note: model.S(600,1792) curated (PR #222)

70. PI 3,5-P2 phosphatase (1-18:1, 2-18:1), cell envelope, EC 3.1.3.-, 3.1.3.36
   H2O + 1-phosphatidyl-1D-myo-inositol 3,5-bisphosphate (1-18:1, 2-18:1) -> 2 H+ + phosphate + 1-phosphatidyl-1D-myo-inositol 3-phosphate (1-18:1, 2-18:1)  (cell envelope)
   Genes: INP52 or INP53
   Evidence: PMID 22345606
   Note: model.S(600,1857) curated (PR #222)

71. PI 3-P phosphatase (1-18:1, 2-18:1), cell envelope, EC 3.1.3.-, 3.1.3.36
   H2O + 1-phosphatidyl-1D-myo-inositol 3-phosphate (1-18:1, 2-18:1) -> 2 H+ + 1-phosphatidyl-1D-myo-inositol (1-18:1, 2-18:1) + phosphate  (cell envelope)
   Genes: INP52 or INP53
   Evidence: PMID 22345606
   Note: model.S(600,1793) curated (PR #222)

72. PI 3,5-P2 phosphatase (1-16:0, 2-16:1), cytoplasm, EC 3.1.3.-, 3.1.3.36
   H2O + 1-phosphatidyl-1D-myo-inositol 3,5-bisphosphate (1-16:0, 2-16:1) -> 2 H+ + phosphate + 1-phosphatidyl-1D-myo-inositol 3-phosphate (1-16:0, 2-16:1)  (cytoplasm)
   Genes: INP52 or INP53
   Evidence: PMID 22345606
   Note: model.S(601,1858) curated (PR #222)

73. PI 3-P phosphatase (1-16:0, 2-16:1), cytoplasm, EC 3.1.3.-, 3.1.3.36, 3.1.3.64
   H2O + 1-phosphatidyl-1D-myo-inositol 3-phosphate (1-16:0, 2-16:1) -> 2 H+ + phosphate + 1-phosphatidyl-1D-myo-inositol (1-16:0, 2-16:1)  (cytoplasm)
   Genes: YMR1 or INP52 or INP53
   Evidence: PMID 22345606
   Note: model.S(601,1794) curated (PR #222)

74. PI 3,5-P2 phosphatase (1-16:1, 2-16:1), cytoplasm, EC 3.1.3.-, 3.1.3.36
   H2O + 1-phosphatidyl-1D-myo-inositol 3,5-bisphosphate (1-16:1, 2-16:1) -> 2 H+ + phosphate + 1-phosphatidyl-1D-myo-inositol 3-phosphate (1-16:1, 2-16:1)  (cytoplasm)
   Genes: INP52 or INP53
   Evidence: PMID 22345606
   Note: model.S(601,1859) curated (PR #222)

75. PI 3-P phosphatase (1-16:1, 2-16:1), cytoplasm, EC 3.1.3.-, 3.1.3.36, 3.1.3.64
   H2O + 1-phosphatidyl-1D-myo-inositol 3-phosphate (1-16:1, 2-16:1) -> 2 H+ + phosphate + 1-phosphatidyl-1D-myo-inositol (1-16:1, 2-16:1)  (cytoplasm)
   Genes: YMR1 or INP52 or INP53
   Evidence: PMID 22345606
   Note: model.S(601,1795) curated (PR #222)

76. PI 3,5-P2 phosphatase (1-18:0, 2-16:1), cytoplasm, EC 3.1.3.-, 3.1.3.36
   H2O + 1-phosphatidyl-1D-myo-inositol 3,5-bisphosphate (1-18:0, 2-16:1) -> 2 H+ + phosphate + 1-phosphatidyl-1D-myo-inositol 3-phosphate (1-18:0, 2-16:1)  (cytoplasm)
   Genes: INP52 or INP53
   Evidence: PMID 22345606
   Note: model.S(601,1860) curated (PR #222)

77. PI 3-P phosphatase (1-18:0, 2-16:1), cytoplasm, EC 3.1.3.-, 3.1.3.36, 3.1.3.64
   H2O + 1-phosphatidyl-1D-myo-inositol 3-phosphate (1-18:0, 2-16:1) -> 2 H+ + phosphate + 1-phosphatidyl-1D-myo-inositol (1-18:0, 2-16:1)  (cytoplasm)
   Genes: YMR1 or INP52 or INP53
   Evidence: PMID 22345606
   Note: model.S(601,1796) curated (PR #222)

78. PI 3,5-P2 phosphatase (1-18:1, 2-16:1), cytoplasm, EC 3.1.3.-, 3.1.3.36
   H2O + 1-phosphatidyl-1D-myo-inositol 3,5-bisphosphate (1-18:1, 2-16:1) -> 2 H+ + phosphate + 1-phosphatidyl-1D-myo-inositol 3-phosphate (1-18:1, 2-16:1)  (cytoplasm)
   Genes: INP52 or INP53
   Evidence: PMID 22345606
   Note: model.S(601,1861) curated (PR #222)

79. PI 3-P phosphatase (1-18:1, 2-16:1), cytoplasm, EC 3.1.3.-, 3.1.3.36, 3.1.3.64
   H2O + 1-phosphatidyl-1D-myo-inositol 3-phosphate (1-18:1, 2-16:1) -> 2 H+ + phosphate + 1-phosphatidyl-1D-myo-inositol (1-18:1, 2-16:1)  (cytoplasm)
   Genes: YMR1 or INP52 or INP53
   Evidence: PMID 22345606
   Note: model.S(601,1797) curated (PR #222)

80. PI 3,5-P2 phosphatase (1-16:0, 2-18:1), cytoplasm, EC 3.1.3.-, 3.1.3.36
   H2O + 1-phosphatidyl-1D-myo-inositol 3,5-bisphosphate (1-16:0, 2-18:1) -> 2 H+ + phosphate + 1-phosphatidyl-1D-myo-inositol 3-phosphate (1-16:0, 2-18:1)  (cytoplasm)
   Genes: INP52 or INP53
   Evidence: PMID 22345606
   Note: model.S(601,1862) curated (PR #222)

81. PI 3-P phosphatase (1-16:0, 2-18:1), cytoplasm, EC 3.1.3.-, 3.1.3.36, 3.1.3.64
   H2O + 1-phosphatidyl-1D-myo-inositol 3-phosphate (1-16:0, 2-18:1) -> 2 H+ + phosphate + 1-phosphatidyl-1D-myo-inositol (1-16:0, 2-18:1)  (cytoplasm)
   Genes: YMR1 or INP52 or INP53
   Evidence: PMID 22345606
   Note: model.S(601,1798) curated (PR #222)

82. PI 3,5-P2 phosphatase (1-16:1, 2-18:1), cytoplasm, EC 3.1.3.-, 3.1.3.36
   H2O + 1-phosphatidyl-1D-myo-inositol 3,5-bisphosphate (1-16:1, 2-18:1) -> 2 H+ + phosphate + 1-phosphatidyl-1D-myo-inositol 3-phosphate (1-16:1, 2-18:1)  (cytoplasm)
   Genes: INP52 or INP53
   Evidence: PMID 22345606
   Note: model.S(601,1863) curated (PR #222)

83. PI 3-P phosphatase (1-16:1, 2-18:1), cytoplasm, EC 3.1.3.-, 3.1.3.36, 3.1.3.64
   H2O + 1-phosphatidyl-1D-myo-inositol 3-phosphate (1-16:1, 2-18:1) -> 2 H+ + phosphate + 1-phosphatidyl-1D-myo-inositol (1-16:1, 2-18:1)  (cytoplasm)
   Genes: YMR1 or INP52 or INP53
   Evidence: PMID 22345606
   Note: model.S(601,1799) curated (PR #222)

84. PI 3,5-P2 phosphatase (1-18:0, 2-18:1), cytoplasm, EC 3.1.3.-, 3.1.3.36
   H2O + 1-phosphatidyl-1D-myo-inositol 3,5-bisphosphate (1-18:0, 2-18:1) -> 2 H+ + phosphate + 1-phosphatidyl-1D-myo-inositol 3-phosphate (1-18:0, 2-18:1)  (cytoplasm)
   Genes: INP52 or INP53
   Evidence: PMID 22345606
   Note: model.S(601,1864) curated (PR #222)

85. PI 3-P phosphatase (1-18:0, 2-18:1), cytoplasm, EC 3.1.3.-, 3.1.3.36, 3.1.3.64
   H2O + 1-phosphatidyl-1D-myo-inositol 3-phosphate (1-18:0, 2-18:1) -> 2 H+ + phosphate + 1-phosphatidyl-1D-myo-inositol (1-18:0, 2-18:1)  (cytoplasm)
   Genes: YMR1 or INP52 or INP53
   Evidence: PMID 22345606
   Note: model.S(601,1800) curated (PR #222)

86. PI 3,5-P2 phosphatase (1-18:1, 2-18:1), cytoplasm, EC 3.1.3.-, 3.1.3.36
   H2O + 1-phosphatidyl-1D-myo-inositol 3,5-bisphosphate (1-18:1, 2-18:1) -> 2 H+ + phosphate + 1-phosphatidyl-1D-myo-inositol 3-phosphate (1-18:1, 2-18:1)  (cytoplasm)
   Genes: INP52 or INP53
   Evidence: PMID 22345606
   Note: model.S(601,1865) curated (PR #222)

87. PI 3-P phosphatase (1-18:1, 2-18:1), cytoplasm, EC 3.1.3.-, 3.1.3.36, 3.1.3.64
   H2O + 1-phosphatidyl-1D-myo-inositol 3-phosphate (1-18:1, 2-18:1) -> 2 H+ + phosphate + 1-phosphatidyl-1D-myo-inositol (1-18:1, 2-18:1)  (cytoplasm)
   Genes: YMR1 or INP52 or INP53
   Evidence: PMID 22345606
   Note: model.S(601,1801) curated (PR #222)

88. PI 4,5-P2 phosphatase (1-16:0, 2-16:1), cytoplasm, EC 3.1.3.-, 3.1.3.36
   H2O + 1-phosphatidyl-1D-myo-inositol 4,5-bisphosphate (1-16:0, 2-16:1) -> 2 H+ + phosphate + 1-phosphatidyl-1D-myo-inositol 4-phosphate (1-16:0, 2-16:1)  (cytoplasm)
   Genes: INP51 or INP52 or INP53
   Evidence: PMID 22345606
   Note: model.S(601,1874) curated (PR #222)

89. PI 4-P phosphatase (1-16:0, 2-16:1), cytoplasm, EC 3.1.3.-, 3.1.3.36
   H2O + 1-phosphatidyl-1D-myo-inositol 4-phosphate (1-16:0, 2-16:1) -> 2 H+ + phosphate + 1-phosphatidyl-1D-myo-inositol (1-16:0, 2-16:1)  (cytoplasm)
   Genes: INP52 or INP53
   Evidence: PMID 22345606
   Note: model.S(601,1826) curated (PR #222)

90. PI 4,5-P2 phosphatase (1-16:1, 2-16:1), cytoplasm, EC 3.1.3.-, 3.1.3.36
   H2O + 1-phosphatidyl-1D-myo-inositol 4,5-bisphosphate (1-16:1, 2-16:1) -> 2 H+ + phosphate + 1-phosphatidyl-1D-myo-inositol 4-phosphate (1-16:1, 2-16:1)  (cytoplasm)
   Genes: INP51 or INP52 or INP53
   Evidence: PMID 22345606
   Note: model.S(601,1875) curated (PR #222)

91. PI 4-P phosphatase (1-16:1, 2-16:1), cytoplasm, EC 3.1.3.-, 3.1.3.36
   H2O + 1-phosphatidyl-1D-myo-inositol 4-phosphate (1-16:1, 2-16:1) -> 2 H+ + phosphate + 1-phosphatidyl-1D-myo-inositol (1-16:1, 2-16:1)  (cytoplasm)
   Genes: INP52 or INP53
   Evidence: PMID 22345606
   Note: model.S(601,1827) curated (PR #222)

92. PI 4,5-P2 phosphatase (1-18:0, 2-16:1), cytoplasm, EC 3.1.3.-, 3.1.3.36
   H2O + 1-phosphatidyl-1D-myo-inositol 4,5-bisphosphate (1-18:0, 2-16:1) -> 2 H+ + phosphate + 1-phosphatidyl-1D-myo-inositol 4-phosphate (1-18:0, 2-16:1)  (cytoplasm)
   Genes: INP51 or INP52 or INP53
   Evidence: PMID 22345606
   Note: model.S(601,1876) curated (PR #222)

93. PI 4-P phosphatase (1-18:0, 2-16:1), cytoplasm, EC 3.1.3.-, 3.1.3.36
   H2O + 1-phosphatidyl-1D-myo-inositol 4-phosphate (1-18:0, 2-16:1) -> 2 H+ + phosphate + 1-phosphatidyl-1D-myo-inositol (1-18:0, 2-16:1)  (cytoplasm)
   Genes: INP52 or INP53
   Evidence: PMID 22345606
   Note: model.S(601,1828) curated (PR #222)

94. PI 4,5-P2 phosphatase (1-18:1, 2-16:1), cytoplasm, EC 3.1.3.-, 3.1.3.36
   H2O + 1-phosphatidyl-1D-myo-inositol 4,5-bisphosphate (1-18:1, 2-16:1) -> 2 H+ + phosphate + 1-phosphatidyl-1D-myo-inositol 4-phosphate (1-18:1, 2-16:1)  (cytoplasm)
   Genes: INP51 or INP52 or INP53
   Evidence: PMID 22345606
   Note: model.S(601,1877) curated (PR #222)

95. PI 4-P phosphatase (1-18:1, 2-16:1), cytoplasm, EC 3.1.3.-, 3.1.3.36
   H2O + 1-phosphatidyl-1D-myo-inositol 4-phosphate (1-18:1, 2-16:1) -> 2 H+ + phosphate + 1-phosphatidyl-1D-myo-inositol (1-18:1, 2-16:1)  (cytoplasm)
   Genes: INP52 or INP53
   Evidence: PMID 22345606
   Note: model.S(601,1829) curated (PR #222)

96. PI 4,5-P2 phosphatase (1-16:0, 2-18:1), cytoplasm, EC 3.1.3.-, 3.1.3.36
   H2O + 1-phosphatidyl-1D-myo-inositol 4,5-bisphosphate (1-16:0, 2-18:1) -> 2 H+ + phosphate + 1-phosphatidyl-1D-myo-inositol 4-phosphate (1-16:0, 2-18:1)  (cytoplasm)
   Genes: INP51 or INP52 or INP53
   Evidence: PMID 22345606
   Note: model.S(601,1878) curated (PR #222)

97. PI 4-P phosphatase (1-16:0, 2-18:1), cytoplasm, EC 3.1.3.-, 3.1.3.36
   H2O + 1-phosphatidyl-1D-myo-inositol 4-phosphate (1-16:0, 2-18:1) -> 2 H+ + phosphate + 1-phosphatidyl-1D-myo-inositol (1-16:0, 2-18:1)  (cytoplasm)
   Genes: INP52 or INP53
   Evidence: PMID 22345606
   Note: model.S(601,1830) curated (PR #222)

98. PI 4,5-P2 phosphatase (1-16:1, 2-18:1), cytoplasm, EC 3.1.3.-, 3.1.3.36
   H2O + 1-phosphatidyl-1D-myo-inositol 4,5-bisphosphate (1-16:1, 2-18:1) -> 2 H+ + phosphate + 1-phosphatidyl-1D-myo-inositol 4-phosphate (1-16:1, 2-18:1)  (cytoplasm)
   Genes: INP51 or INP52 or INP53
   Evidence: PMID 22345606
   Note: model.S(601,1879) curated (PR #222)

99. PI 4-P phosphatase (1-16:1, 2-18:1), cytoplasm, EC 3.1.3.-, 3.1.3.36
   H2O + 1-phosphatidyl-1D-myo-inositol 4-phosphate (1-16:1, 2-18:1) -> 2 H+ + phosphate + 1-phosphatidyl-1D-myo-inositol (1-16:1, 2-18:1)  (cytoplasm)
   Genes: INP52 or INP53
   Evidence: PMID 22345606
   Note: model.S(601,1831) curated (PR #222)

100. PI 4,5-P2 phosphatase (1-18:0, 2-18:1), cytoplasm, EC 3.1.3.-, 3.1.3.36
   H2O + 1-phosphatidyl-1D-myo-inositol 4,5-bisphosphate (1-18:0, 2-18:1) -> 2 H+ + phosphate + 1-phosphatidyl-1D-myo-inositol 4-phosphate (1-18:0, 2-18:1)  (cytoplasm)
   Genes: INP51 or INP52 or INP53
   Evidence: PMID 22345606
   Note: model.S(601,1880) curated (PR #222)

101. PI 4-P phosphatase (1-18:0, 2-18:1), cytoplasm, EC 3.1.3.-, 3.1.3.36
   H2O + 1-phosphatidyl-1D-myo-inositol 4-phosphate (1-18:0, 2-18:1) -> 2 H+ + phosphate + 1-phosphatidyl-1D-myo-inositol (1-18:0, 2-18:1)  (cytoplasm)
   Genes: INP52 or INP53
   Evidence: PMID 22345606
   Note: model.S(601,1832) curated (PR #222)

102. PI 4,5-P2 phosphatase (1-18:1, 2-18:1), cytoplasm, EC 3.1.3.-, 3.1.3.36
   H2O + 1-phosphatidyl-1D-myo-inositol 4,5-bisphosphate (1-18:1, 2-18:1) -> 2 H+ + phosphate + 1-phosphatidyl-1D-myo-inositol 4-phosphate (1-18:1, 2-18:1)  (cytoplasm)
   Genes: INP51 or INP52 or INP53
   Evidence: PMID 22345606
   Note: model.S(601,1881) curated (PR #222)

103. PI 4-P phosphatase (1-18:1, 2-18:1), cytoplasm, EC 3.1.3.-, 3.1.3.36
   H2O + 1-phosphatidyl-1D-myo-inositol 4-phosphate (1-18:1, 2-18:1) -> 2 H+ + phosphate + 1-phosphatidyl-1D-myo-inositol (1-18:1, 2-18:1)  (cytoplasm)
   Genes: INP52 or INP53
   Evidence: PMID 22345606
   Note: model.S(601,1833) curated (PR #222)

104. PI 4-P 5-kinase (1-16:0, 2-16:1), cell envelope, EC 2.7.1.68
   H+ + ATP + 1-phosphatidyl-1D-myo-inositol 4-phosphate (1-16:0, 2-16:1) -> ADP + 1-phosphatidyl-1D-myo-inositol 4,5-bisphosphate (1-16:0, 2-16:1)  (cell envelope)
   Genes: MSS4
   Evidence: PMID 22345606
   Note: model.S(600,1552) curated (PR #222)

105. PI 4,5-P2 phosphatase (1-16:0, 2-16:1), cell envelope, EC 3.1.3.-, 3.1.3.36
   1-phosphatidyl-1D-myo-inositol 4,5-bisphosphate (1-16:0, 2-16:1) + H2O -> 2 H+ + 1-phosphatidyl-1D-myo-inositol 4-phosphate (1-16:0, 2-16:1) + phosphate  (cell envelope)
   Genes: INP51 or INP52 or INP53
   Evidence: PMID 22345606
   Note: model.S(600,1866) curated (PR #222)

106. PI 4-P phosphatase (1-16:0, 2-16:1), cell envelope, EC 3.1.3.-, 3.1.3.36
   1-phosphatidyl-1D-myo-inositol 4-phosphate (1-16:0, 2-16:1) + H2O -> 2 H+ + 1-phosphatidyl-1D-myo-inositol (1-16:0, 2-16:1) + phosphate  (cell envelope)
   Genes: INP52 or INP53
   Evidence: PMID 22345606
   Note: model.S(600,1818) curated (PR #222)

107. PI 4-P 5-kinase (1-16:1, 2-16:1), cell envelope, EC 2.7.1.68
   H+ + ATP + 1-phosphatidyl-1D-myo-inositol 4-phosphate (1-16:1, 2-16:1) -> ADP + 1-phosphatidyl-1D-myo-inositol 4,5-bisphosphate (1-16:1, 2-16:1)  (cell envelope)
   Genes: MSS4
   Evidence: PMID 22345606
   Note: model.S(600,1553) curated (PR #222)

108. PI 4,5-P2 phosphatase (1-16:1, 2-16:1), cell envelope, EC 3.1.3.-, 3.1.3.36
   1-phosphatidyl-1D-myo-inositol 4,5-bisphosphate (1-16:1, 2-16:1) + H2O -> 2 H+ + 1-phosphatidyl-1D-myo-inositol 4-phosphate (1-16:1, 2-16:1) + phosphate  (cell envelope)
   Genes: INP51 or INP52 or INP53
   Evidence: PMID 22345606
   Note: model.S(600,1867) curated (PR #222)

109. PI 4-P phosphatase (1-16:1, 2-16:1), cell envelope, EC 3.1.3.-, 3.1.3.36
   1-phosphatidyl-1D-myo-inositol 4-phosphate (1-16:1, 2-16:1) + H2O -> 2 H+ + 1-phosphatidyl-1D-myo-inositol (1-16:1, 2-16:1) + phosphate  (cell envelope)
   Genes: INP52 or INP53
   Evidence: PMID 22345606
   Note: model.S(600,1819) curated (PR #222)

110. PI 4-P 5-kinase (1-18:0, 2-16:1), cell envelope, EC 2.7.1.68
   H+ + ATP + 1-phosphatidyl-1D-myo-inositol 4-phosphate (1-18:0, 2-16:1) -> ADP + 1-phosphatidyl-1D-myo-inositol 4,5-bisphosphate (1-18:0, 2-16:1)  (cell envelope)
   Genes: MSS4
   Evidence: PMID 22345606
   Note: model.S(600,1554) curated (PR #222)

111. PI 4,5-P2 phosphatase (1-18:0, 2-16:1), cell envelope, EC 3.1.3.-, 3.1.3.36
   1-phosphatidyl-1D-myo-inositol 4,5-bisphosphate (1-18:0, 2-16:1) + H2O -> 2 H+ + 1-phosphatidyl-1D-myo-inositol 4-phosphate (1-18:0, 2-16:1) + phosphate  (cell envelope)
   Genes: INP51 or INP52 or INP53
   Evidence: PMID 22345606
   Note: model.S(600,1868) curated (PR #222)

112. PI 4-P phosphatase (1-18:0, 2-16:1), cell envelope, EC 3.1.3.-, 3.1.3.36
   1-phosphatidyl-1D-myo-inositol 4-phosphate (1-18:0, 2-16:1) + H2O -> 2 H+ + 1-phosphatidyl-1D-myo-inositol (1-18:0, 2-16:1) + phosphate  (cell envelope)
   Genes: INP52 or INP53
   Evidence: PMID 22345606
   Note: model.S(600,1820) curated (PR #222)

113. PI 4-P 5-kinase (1-18:1, 2-16:1), cell envelope, EC 2.7.1.68
   H+ + ATP + 1-phosphatidyl-1D-myo-inositol 4-phosphate (1-18:1, 2-16:1) -> ADP + 1-phosphatidyl-1D-myo-inositol 4,5-bisphosphate (1-18:1, 2-16:1)  (cell envelope)
   Genes: MSS4
   Evidence: PMID 22345606
   Note: model.S(600,1555) curated (PR #222)

114. PI 4,5-P2 phosphatase (1-18:1, 2-16:1), cell envelope, EC 3.1.3.-, 3.1.3.36
   1-phosphatidyl-1D-myo-inositol 4,5-bisphosphate (1-18:1, 2-16:1) + H2O -> 2 H+ + 1-phosphatidyl-1D-myo-inositol 4-phosphate (1-18:1, 2-16:1) + phosphate  (cell envelope)
   Genes: INP51 or INP52 or INP53
   Evidence: PMID 22345606
   Note: model.S(600,1869) curated (PR #222)

115. PI 4-P phosphatase (1-18:1, 2-16:1), cell envelope, EC 3.1.3.-, 3.1.3.36
   1-phosphatidyl-1D-myo-inositol 4-phosphate (1-18:1, 2-16:1) + H2O -> 2 H+ + 1-phosphatidyl-1D-myo-inositol (1-18:1, 2-16:1) + phosphate  (cell envelope)
   Genes: INP52 or INP53
   Evidence: PMID 22345606
   Note: model.S(600,1821) curated (PR #222)

116. PI 4-P 5-kinase (1-16:0, 2-18:1), cell envelope, EC 2.7.1.68
   H+ + ATP + 1-phosphatidyl-1D-myo-inositol 4-phosphate (1-16:0, 2-18:1) -> ADP + 1-phosphatidyl-1D-myo-inositol 4,5-bisphosphate (1-16:0, 2-18:1)  (cell envelope)
   Genes: MSS4
   Evidence: PMID 22345606
   Note: model.S(600,1556) curated (PR #222)

117. PI 4,5-P2 phosphatase (1-16:0, 2-18:1), cell envelope, EC 3.1.3.-, 3.1.3.36
   1-phosphatidyl-1D-myo-inositol 4,5-bisphosphate (1-16:0, 2-18:1) + H2O -> 2 H+ + 1-phosphatidyl-1D-myo-inositol 4-phosphate (1-16:0, 2-18:1) + phosphate  (cell envelope)
   Genes: INP51 or INP52 or INP53
   Evidence: PMID 22345606
   Note: model.S(600,1870) curated (PR #222)

118. PI 4-P phosphatase (1-16:0, 2-18:1), cell envelope, EC 3.1.3.-, 3.1.3.36
   1-phosphatidyl-1D-myo-inositol 4-phosphate (1-16:0, 2-18:1) + H2O -> 2 H+ + 1-phosphatidyl-1D-myo-inositol (1-16:0, 2-18:1) + phosphate  (cell envelope)
   Genes: INP52 or INP53
   Evidence: PMID 22345606
   Note: model.S(600,1822) curated (PR #222)

119. PI 4-P 5-kinase (1-16:1, 2-18:1), cell envelope, EC 2.7.1.68
   H+ + ATP + 1-phosphatidyl-1D-myo-inositol 4-phosphate (1-16:1, 2-18:1) -> ADP + 1-phosphatidyl-1D-myo-inositol 4,5-bisphosphate (1-16:1, 2-18:1)  (cell envelope)
   Genes: MSS4
   Evidence: PMID 22345606
   Note: model.S(600,1557) curated (PR #222)

120. PI 4,5-P2 phosphatase (1-16:1, 2-18:1), cell envelope, EC 3.1.3.-, 3.1.3.36
   1-phosphatidyl-1D-myo-inositol 4,5-bisphosphate (1-16:1, 2-18:1) + H2O -> 2 H+ + 1-phosphatidyl-1D-myo-inositol 4-phosphate (1-16:1, 2-18:1) + phosphate  (cell envelope)
   Genes: INP51 or INP52 or INP53
   Evidence: PMID 22345606
   Note: model.S(600,1871) curated (PR #222)

121. PI 4-P phosphatase (1-16:1, 2-18:1), cell envelope, EC 3.1.3.-, 3.1.3.36
   1-phosphatidyl-1D-myo-inositol 4-phosphate (1-16:1, 2-18:1) + H2O -> 2 H+ + 1-phosphatidyl-1D-myo-inositol (1-16:1, 2-18:1) + phosphate  (cell envelope)
   Genes: INP52 or INP53
   Evidence: PMID 22345606
   Note: model.S(600,1823) curated (PR #222)

122. PI 4-P 5-kinase (1-18:0, 2-18:1), cell envelope, EC 2.7.1.68
   H+ + ATP + 1-phosphatidyl-1D-myo-inositol 4-phosphate (1-18:0, 2-18:1) -> ADP + 1-phosphatidyl-1D-myo-inositol 4,5-bisphosphate (1-18:0, 2-18:1)  (cell envelope)
   Genes: MSS4
   Evidence: PMID 22345606
   Note: model.S(600,1558) curated (PR #222)

123. PI 4,5-P2 phosphatase (1-18:0, 2-18:1), cell envelope, EC 3.1.3.-, 3.1.3.36
   1-phosphatidyl-1D-myo-inositol 4,5-bisphosphate (1-18:0, 2-18:1) + H2O -> 2 H+ + 1-phosphatidyl-1D-myo-inositol 4-phosphate (1-18:0, 2-18:1) + phosphate  (cell envelope)
   Genes: INP51 or INP52 or INP53
   Evidence: PMID 22345606
   Note: model.S(600,1872) curated (PR #222)

124. PI 4-P phosphatase (1-18:0, 2-18:1), cell envelope, EC 3.1.3.-, 3.1.3.36
   1-phosphatidyl-1D-myo-inositol 4-phosphate (1-18:0, 2-18:1) + H2O -> 2 H+ + 1-phosphatidyl-1D-myo-inositol (1-18:0, 2-18:1) + phosphate  (cell envelope)
   Genes: INP52 or INP53
   Evidence: PMID 22345606
   Note: model.S(600,1824) curated (PR #222)

125. PI 4-P 5-kinase (1-18:1, 2-18:1), cell envelope, EC 2.7.1.68
   H+ + ATP + 1-phosphatidyl-1D-myo-inositol 4-phosphate (1-18:1, 2-18:1) -> ADP + 1-phosphatidyl-1D-myo-inositol 4,5-bisphosphate (1-18:1, 2-18:1)  (cell envelope)
   Genes: MSS4
   Evidence: PMID 22345606
   Note: model.S(600,1559) curated (PR #222)

126. PI 4,5-P2 phosphatase (1-18:1, 2-18:1), cell envelope, EC 3.1.3.-, 3.1.3.36
   1-phosphatidyl-1D-myo-inositol 4,5-bisphosphate (1-18:1, 2-18:1) + H2O -> 2 H+ + 1-phosphatidyl-1D-myo-inositol 4-phosphate (1-18:1, 2-18:1) + phosphate  (cell envelope)
   Genes: INP51 or INP52 or INP53
   Evidence: PMID 22345606
   Note: model.S(600,1873) curated (PR #222)

127. PI 4-P phosphatase (1-18:1, 2-18:1), cell envelope, EC 3.1.3.-, 3.1.3.36
   1-phosphatidyl-1D-myo-inositol 4-phosphate (1-18:1, 2-18:1) + H2O -> 2 H+ + 1-phosphatidyl-1D-myo-inositol (1-18:1, 2-18:1) + phosphate  (cell envelope)
   Genes: INP52 or INP53
   Evidence: PMID 22345606
   Note: model.S(600,1825) curated (PR #222)

Subsystem: Inositol phosphate metabolism